Tryptophan metabolism in Acinetobacter baumannii AB 2007 16 25 01 7
Subsystem of AGORA2 Acinetobacter baumannii AB 2007 16 25 01 7, a genome-scale metabolic model of Acinetobacter baumannii AB 2007 16 25 01 7, version 2.01. It holds 11 reactions and 22 genes.

- 2 Acetyl-CoA <-> Acetoacetyl-CoA + CoA in the cytosol. Acetyl Coenzyme A C-Acetyltransferase (EC 2.3.1.9), encoded by (B749_RS0117180 or B749_RS0118155 or B749_RS0115455 or B749_RS0117135 or B749_RS0106665) or (B749_RS0118915 or B749_RS0106665 or B749_RS0117135 or B749_RS0115455 or B749_RS0110795 or B749_RS0119115 or B749_RS0118155 or B749_RS0117180). Rhea 21039; KEGG R00238; MetaNetX MNXR95194.
- chorismate + L-glutamine -> anthranilate + L-glutamate + H+ + Pyruvate in the cytosol. anthranilate synthase (EC 4.1.3.27), encoded by 1221253.3.2_1.peg or 1221253.3.2860_2.peg. MetaNetX MNXR32743.
- anthranilate + 5-Phospho-alpha-D-ribose 1-diphosphate -> Diphosphate + N-(5-Phospho-D-ribosyl)anthranilate in the cytosol. anthranilate phosphoribosyltransferase (EC 2.4.2.18), encoded by 1221253.3.2336_5.peg. MetaNetX MNXR68365.
- N-(5-Phospho-D-ribosyl)anthranilate <-> 1-(2-Carboxyphenylamino)-1-deoxy-D-ribulose 5-phosphate in the cytosol. phosphoribosylanthranilate isomerase (EC 5.3.1.24), encoded by 1221253.3.3310_6.peg. MetaNetX MNXR4422.
- 1-(2-Carboxyphenylamino)-1-deoxy-D-ribulose 5-phosphate + H+ -> C-(3-Indolyl)-glycerol 3-phosphate + CO2 + H2O in the cytosol. indole-3-glycerol-phosphate synthase (EC 4.1.1.48), encoded by 1221253.3.2335_9.peg. MetaNetX MNXR3091.
- C-(3-Indolyl)-glycerol 3-phosphate + L-serine -> Glyceraldehyde 3-phosphate + H2O + L-tryptophan in the cytosol. tryptophan synthase (indoleglycerol phosphate) (EC 4.2.1.20), encoded by 1221253.3.2970_12.peg or 1221253.3.3311_11.peg or 1221253.3.3316_10.peg. MetaNetX MNXR7565.
- C-(3-Indolyl)-glycerol 3-phosphate <-> Glyceraldehyde 3-phosphate + Indole in the cytosol. (1S,2R)-1-C-(indol-3-yl)glycerol 3-phosphate (EC 4.2.1.20), encoded by B749_RS0117055 and B749_RS0117030. MetaNetX MNXR9546.
- Indole + L-serine -> H2O + L-tryptophan in the cytosol. tryptophan synthase (indole) (EC 4.2.1.122, 4.2.1.20), encoded by B749_RS0117030 and B749_RS0117055.
- chorismate + Ammonium -> anthranilate + H2O + H+ + Pyruvate in the cytosol. anthranilate synthase 2 (EC 4.1.3.27), encoded by B749_RS0114680 and B749_RS0100045. MetaNetX MNXR81688.
- N-formyl-L-kynurenine + H2O -> L-kynurenine + Formate + H+ in the cytosol. N-Formyl-L-Kynurenine Amidohydrolase (EC 3.5.1.9), encoded by B749_RS0118570. Rhea 13012; KEGG R01959; MetaNetX MNXR99596.
- H2O + 3-hydroxy-L-kynurenine -> 3-hydroxyanthranilate + L-alanine in the cytosol. 3-Hydroxy-L-Kynurenine Hydrolase (EC 3.7.1.3), encoded by B749_RS0118560. Rhea 25146; KEGG R02668; MetaNetX MNXR100656.